One subsystem of bin14.mdl (vicru93/Community-scale-metabolic-modelling-in-AD), a genome-scale metabolic model of an organism or community that the file does not name: 8 reactions and 7 genes.
The model file names no subsystems; reactions are grouped by the subsystem or pathway that their identifiers have in BiGG, VMH, KEGG or MetaCyc, so a group may be only a fragment of its pathway.

1. D-ribulose 5-phosphate formate-lyase (L-3,4-dihydroxybutan-2-one 4-phosphate-forming), EC 4.1.99.12
   D-Ribulose5-phosphate -> Formate + H+ + 3-4-dihydroxy-2-butanone4-phosphate  (cytosol)
   Genes: bin14.fa_assembly.RAST.CDS.1755

2. GTP 7,8-8,9-dihydrolase (diphosphate-forming), EC 3.5.4.25
   3 H2O + GTP -> PPi + Formate + 3 H+ + 2,5-Diamino-6-(5'-phosphoribosylamino)-4-pyrimidineone  (cytosol)
   Genes: bin14.fa_assembly.RAST.CDS.1755

3. 2,5-Diamino-6-hydroxy-4-(5-phosphoribosylamino)-pyrimidine 2-aminohydrolase, EC 3.5.4.26
   H2O + H+ + 2,5-Diamino-6-(5'-phosphoribosylamino)-4-pyrimidineone -> NH3 + 5-Amino-6--5-phosphoribosylaminouracil  (cytosol)
   Genes: bin14.fa_assembly.RAST.CDS.2112

4. 5-amino-6-(5-phosphoribitylamino)uracil:NADP+ 1'-oxidoreductase, EC 1.1.1.193
   NADP + 5-Amino-6--5-phosphoribitylaminouracil <-> NADPH + H+ + 5-Amino-6--5-phosphoribosylaminouracil  (cytosol)
   Genes: bin14.fa_assembly.RAST.CDS.2112

5. 6,7-Dimethyl-8-(1-D-ribityl)lumazine:6,7-dimethyl-8-(1-D-ribityl)lumazine 2,3-butanediyltransferase, EC 2.5.1.9
   H+ + 2 6-7-Dimethyl-8--1-D-ribityllumazine -> Riboflavin + 4--1-D-Ribitylamino-5-aminouracil  (cytosol)
   Genes: bin14.fa_assembly.RAST.CDS.172_mRNA and bin14.fa_assembly.RAST.CDS.173 and bin14.fa_assembly.RAST.CDS.172 and bin14.fa_assembly.RAST.CDS.173_mRNA

6. ATP:riboflavin 5'-phosphotransferase, EC 2.7.1.26
   ATP + Riboflavin <-> ADP + FMN + H+  (cytosol)
   Genes: bin14.fa_assembly.RAST.CDS.1241

7. ATP:FMN adenylyltransferase, EC 2.7.7.2
   ATP + FMN -> PPi + FAD  (cytosol)
   Genes: bin14.fa_assembly.RAST.CDS.1241

8. 2,5-diamino-6-ribitylamino-4(3H)-pyrimidinone 5'-phosphate deaminase, EC 3.5.4.-
   H2O + H+ + 2,5-diamino-6-ribitylamino-4(3H)-pyrimidinone 5'-phosphate -> NH3 + 5-Amino-6--5-phosphoribitylaminouracil  (cytosol)
   Genes: bin14.fa_assembly.RAST.CDS.2112

Genes: bin14.fa_assembly.RAST.CDS.1755, bin14.fa_assembly.RAST.CDS.1241, bin14.fa_assembly.RAST.CDS.172_mRNA, bin14.fa_assembly.RAST.CDS.173, bin14.fa_assembly.RAST.CDS.172, bin14.fa_assembly.RAST.CDS.173_mRNA, bin14.fa_assembly.RAST.CDS.2112

Subsystem: Riboflavin metabolism